De Novo Triacylglycerol Biosynthesis TG(8:0/i-13:0/i-15:0) (SMP0037566, PW038469)

Organism: Homo sapiens
Category: Metabolite Pathway / Metabolic

Description:
A triglyceride (TG, triacylglycerol, TAG, or triacylglyceride) is an ester derived from glycerol and three fatty acids. Triglycerides are the main constituents of body fat in humans and other animals, as well as vegetable fat. They are also present in the blood to enable the bidirectional transference of adipose fat and blood glucose from the liver, and are a major component of human skin oils. (Wikipedia) De novo biosynthesis of triglycerides is also known as the phosphatidic acid pathway, and it is mainly associated with the liver and adipose tissue. All membrane-localized enzymes are coloured dark green in the image. First, dihydroxyacetone phosphate (or glycerone phosphate) from glycolysis is used by the cytosolic enzyme glycerol-3-phosphate dehydrogenase [NAD(+)] to synthesize sn-glycerol 3-phosphate. Second, the mitochondrial outer membrane enzyme glycerol-3-phosphate acyltransferase esterifies an acyl-group to the sn-1 position of sn-glycerol 3-phosphate to form 1-acyl-sn-glycerol 3-phosphate (lysophosphatidic acid or LPA). The next three steps are localized to the endoplasmic reticulum membrane. The enzyme 1-acyl-sn-glycerol-3-phosphate acyltransferase converts LPA into phosphatidic acid (1,2-diacyl-sn-glycerol 3-phosphate) by esterifying an acyl-group to the sn-2 position of the glycerol backbone. Next, magnesium-dependent phosphatidate phosphatase catalyzes the conversion of phosphatidic acid into diacylglycerol. Last, the enzyme diacylglycerol O-acyltransferase synthesizes triacylglycerol from diacylglycerol and a fatty acyl-CoA.

Proteins:
Glycerol-3-phosphate acyltransferase 1, mitochondrial (GPAM, Q9HCL2); Glycerol-3-phosphate dehydrogenase [NAD(+)], cytoplasmic (GPD1, P21695); 1-acyl-sn-glycerol-3-phosphate acyltransferase alpha (AGPAT1, Q99943); Diacylglycerol O-acyltransferase 1 (DGAT1, O75907); Phosphatidate phosphatase LPIN1 (LPIN1, Q14693)

Metabolites:
Coenzyme A; DG(8:0/i-13:0/0:0); Dihydroxyacetone phosphate; Glycerol 3-phosphate; Hydrogen Ion; Isopentadecanoyl-CoA; Isotridecanoyl-CoA; LPA(8:0/0:0); NAD; NADH; Octanoyl-CoA; PA(8:0/i-13:0); Phosphate; TG(8:0/i-13:0/i-15:0); Water

Reactions and transport:
1. NADH + Dihydroxyacetone phosphate + Hydrogen Ion => NAD + Glycerol 3-phosphate; catalyst: Glycerol-3-phosphate dehydrogenase [NAD(+)], cytoplasmic (GPD1)
2. Octanoyl-CoA + Glycerol 3-phosphate => Coenzyme A + LPA(8:0/0:0); catalyst: Glycerol-3-phosphate acyltransferase 1, mitochondrial (GPAM)
3. LPA(8:0/0:0) + Isotridecanoyl-CoA => Coenzyme A + PA(8:0/i-13:0); catalyst: 1-acyl-sn-glycerol-3-phosphate acyltransferase alpha (AGPAT1)
4. Water + PA(8:0/i-13:0) => DG(8:0/i-13:0/0:0) + Phosphate; catalyst: Phosphatidate phosphatase LPIN1 (LPIN1)
5. Isopentadecanoyl-CoA + DG(8:0/i-13:0/0:0) => Coenzyme A + TG(8:0/i-13:0/i-15:0); catalyst: Diacylglycerol O-acyltransferase 1 (DGAT1)

Linked pathways:
Glycolysis via Dihydroxyacetone phosphate

References:
PMID 18238778, PMID 21873652, PMID 16214399, PMID 8944226, PMID 24549054, PMID 7772607, PMID 14702039, PMID 17974005